Reactions with no subsystem in Neisseria gonorrhoeae TCDC-NG08107
Subsystem of 940296.3 (emmamglass/PATHGENN), a genome-scale metabolic model of Neisseria gonorrhoeae TCDC-NG08107. It holds 123 reactions and 131 genes.
Identifiers like brk:CWS35_01960 are KEGG genes, often of other species, which seem to stand in for this genome's matching genes.

reaction | equation | compartment | EC | gene rule | PMID
rxn03372_c: ATP:adenylylsulfate 3'-phosphotransferase | Adenylylselenate + ATP <=> 3'-Phosphoadenylylselenate + ADP + H+ | cytosol | 2.7.1.25 | brk:CWS35_01960 or pmob:HG718_01310 or sno:Snov_3279 or rpa:RPA0753 or taz:TREAZ_1731 | -
rxn31437_c: Nicotinate Nucleotide Pyrophosphate Phosphoribosyltransferase Carboxylating | 5 PRPP + 3 Quinolinate + H+ => 13 CO + 3 Nicotinate ribonucleotide + 6 PPi | cytosol | - | ngk:NGK_1858 | -
rxn31408_c: Hydrogen Sulfide Nadp Oxidoreductase | H2S + 3 H2O + NADP <=> Sulfite + NADPH + 5 H+ | cytosol | - | bmyc:DJ92_1849 or ngk:NGK_1002 or ngk:NGK_1003 or nla:NLA_9880 or rpc:RPC_0660 or ngk:NGK_1000 or sse:Ssed_3767 | -
rxn33241_c: O3-Acetyl-L-serine acetate-lyase (adding hydrogen sulfide) | H2S2O3 + O-Acetyl-L-serine + trdrd <=> Acetate + L-Cysteine + H+ + Sulfite + trdox | cytosol | 2.5.1.47, 2.5.1.49 | ngk:NGK_0494 or salo:EF888_15515 or pfla:Pflav_073950 | -
rxn43561_c | 2 GSH + L-Selenocysteine <=> H+ + Sulfite + L-Cysteine | cytosol | - | - | -
rxn13428_c: biotin-synthase--ala-L-producing | 2 S-Adenosyl-L-methionine + L-Cysteine + Dethiobiotin => L-Alanine + 2 L-Methionine + BIOT + 2 Deoxyadenosine | cytosol | - | - | -
rxn02875_c: N-Acetylmuramoyl-Ala amidohydrolase | N-Acetylmuramoyl-Ala + H2O <=> N-Acetyl-D-muramoate + L-Alanine | cytosol | 3.5.1.28 | roc:HF520_02550 or dwd:DSCW_07450 or rli:RLO149_c011420 or ngk:NGK_1784 or top:TOPB45_0428 or non:NOS3756_29020 | -
rxn31601_c: Protein Synthesis C | 1.527 L-Glutamate + 0.044 Glycine + 1.153 L-Alanine + 5.7e-05 L-Lysine + 0.414 L-Aspartate + 0.096 L-Arginine + 0.612 L-Serine + 0.123 L-Methionine + 0.004 L-Tryptophan + 0.313 L-Phenylalanine + 0.244 L-Tyrosine + 1.509 L-Leucine + 0.091 L-Histidine + 0.762 L-Proline + 0.249 L-Valine + 0.175 L-Threonine + 0.464 L-Isoleucine + 0.031 L-Cystine <=> Protein | cytosol | - | - | -
rxn06491_c: L-Leucyl-tRNA:protein leucyltransferase | Protein + L-Leucyl-tRNA <=> L-Leucyl-protein + tRNA | cytosol | 2.3.2.6 | ngo:NGO1778 | -
rxn05787_c: rxn05787 | Protein <=> L-Glutamyl-tRNA-Glu | cytosol | - | - | -
rxn31475_c: L Glutamate Trna Glu Ligase Amp Forming | 33 ATP + 26 L-Glutamate + 12 tRNA-Glu <=> 22 PPi + 43 AMP + 39 H+ + 6 L-Glutamyl-tRNA-Glu | cytosol | - | - | -
rxn05296_c: Protein synthesis (B. subtilis) | 0.4928 L-Glutamate + 0.7723 Glycine + 0.5051 L-Alanine + 0.6114 L-Lysine + 0.2801 L-Aspartate + 0.3653 L-Arginine + 0.4928 L-Glutamine + 0.4091 L-Serine + 0.2145 L-Methionine + 0.1028 L-Tryptophan + 0.3329 L-Phenylalanine + 0.2097 L-Tyrosine + 0.1073 L-Cysteine + 0.6555 L-Leucine + 0.1546 L-Histidine + 0.3041 L-Proline + 0.2801 L-Asparagine + 0.5807 L-Valine + 0.3526 L-Threonine + 0.5107 L-Isoleucine <=> Protein | cytosol | - | - | -
protein_rxn: Protein biosynthesis | 0.5 L-Alanine + 0.25 L-Arginine + 0.5 L-Asparagine + 0.5 L-Aspartate + 0.05 L-Cysteine + 0.25 L-Glutamine + 0.5 L-Glutamate + 0.5 Glycine + 0.05 L-Histidine + 0.5 L-Isoleucine + 0.5 L-Leucine + 0.5 L-Lysine + 0.25 L-Methionine + 0.5 L-Phenylalanine + 0.25 L-Proline + 0.5 L-Serine + 0.5 L-Threonine + 0.05 L-Tryptophan + 0.25 L-Tyrosine + 0.5 L-Valine + H2O + 20 ATP => Protein biosynthesis + 20 ADP + 20 Phosphate | cytosol | - | - | -
biomass_GmNeg: Biomass Reaction | 0.4 Protein biosynthesis + 0.15 RNA transcription + 0.05 DNA replication + 0.05 Lipid + 0.2 Cofactor Pool + 20 H2O + 20 ATP => Biomass + 20 ADP + 20 Phosphate | cytosol | - | - | -
rxn31529_c: Octanoyl [Acp] Sulfur Sulfurtransferase | 2 S + S-Adenosyl-L-methionine + Octanoyl-ACP <=> Lipoyl-ACP + L-Methionine + H+ + 5'-Deoxyadenosine | cytosol | - | ngo:NGO0793 | -
rxn31528_c: Protein N6 Octanoyl Lysine Sulfur Sulfurtransferase | Protein N6-(octanoyl)lysine + S-Adenosyl-L-methionine + 2 S <=> Protein N6-(lipoyl)lysine + L-Methionine + H+ + 5'-Deoxyadenosine | cytosol | - | ngo:NGO0793 | -
rxn12336_c: lipoate synthase | 2 S-Adenosyl-L-methionine + Octanoyl-ACP <=> 2 L-Methionine + 2 5'-Deoxyadenosine + Lipoyl-ACP | cytosol | - | - | -
cofactor_rxn: Cofactor Pool | 0.005 BIOT + 0.005 PAN + 0.005 Pyridoxol + 0.005 Folate + 0.005 Nicotinamide + 0.005 ABEE + 0.005 Riboflavin + 0.005 Thiamin + 0.005 Co2+ + 0.005 Mn2+ + 0.005 Mg + 0.005 Na+ + 0.005 Ca2+ + 0.005 Fe2+ + 0.005 K+ + 0.005 Cl- + 0.005 Acetyl-CoA + 0.0005 CoA + 0.0005 FAD + 0.005 NAD + 0.005 NADH + 0.005 NADP + 0.005 NADPH + 0.005 ATP + 0.005 ADP + 0.5 Phosphate + 0.005 PPi + 0.005 GTP + 0.005 GDP => Cofactor Pool | cytosol | - | - | -
rxn47121_c | UTP + Deoxyadenosine <=> UDP + H+ + dAMP | cytosol | - | - | -
rxn33884_c: Cytochrome C Oxidase | 4 Cytochrome c2+ + O2 + 4 H+ <=> 4 Cytochrome c3+ + 2 H2O | cytosol | 1.7.2.1, 1.9.3.1 | sdn:Sden_3517 or vim:GWK91_14365 or abs:AZOBR_p440047 or hhy:Halhy_4875 | -
rxn15043_c: (Deoxyribonucleotide)n:5'-phospho-(deoxyribonucleotide)m ligase (AMP-forming, NMN-forming) | DNA 5'-phosphate + NAD <=> Nicotinamide ribonucleotide + DNA + AMP | cytosol | 6.5.1.2 | rmc:RMONA_03735 or ngk:NGK_2202 or rum:CK1_05510 or ngk:NGK_0369 | -
rxn15042_c: (Deoxyribonucleotide)n:5'-phospho-(deoxyribonucleotide)m ligase (AMP-forming) | DNA 5'-phosphate + ATP <=> PPi + AMP + DNA | cytosol | 6.5.1.1 | ngk:NGK_2202 or ppz:H045_08195 or ppsy:AOC04_12150 | -
rxn06429_c: NADH:(quinone-acceptor) oxidoreductase | Vitamin K + NADH + H+ <=> Reduced Vitamin K + NAD | cytosol | 1.6.5.2 | meth:MBMB1_1731 or nsf:FAH66_09995 or dat:HRM2_16600 or esj:SJ05684_b55300 | -
rxn15882_c: ATP:N-acetyl-D-glucosamine 1-phosphotransferase | ATP + N-Acetyl-beta-D-glucosamine <=> 2-acetamido-2-deoxy-1-O-phosphonato-alpha-D-glucopyranose + ADP + H+ | cytosol | 2.7.1.162 | mro:MROS_1678 or ngo:NGO1716 or ret:RHE_CH00029 | -
rxn16439_c: L-lysine:[tRNA(Ile2)]-cytidine34 ligase (AMP-forming) | [tRNA(Ile2)]-cytidine34 + L-Lysine + ATP <=> [tRNA(Ile2)]-lysidine34 + H2O + PPi + AMP | cytosol | 6.3.4.19 | ngk:NGK_0990 or csc:Csac_1208 | -
rxn14401_c: acyl-ACP:sn-glycerol-3-phosphate 1-O-acyltransferase | Acyl-[acyl-carrier protein] + Glycerol-3-phosphate <=> 1-Acyl-sn-glycerol 3-phosphate + ACP | cytosol | 2.3.1.15 | ngk:NGK_2652 or ngo:NGO0858 | -
rxn14402_c: acyl-ACP:1-acyl-sn-glycerol-3-phosphate 2-O-acyltransferase | 1-Acyl-sn-glycerol 3-phosphate + Acyl-[acyl-carrier protein] <=> 1,2-diacyl-sn-glycerol 3-phosphate + ACP | cytosol | 2.3.1.51 | ngo:NGO2069 or ngo:NGO0611 | -
rxn31461_c: Butyryl [Acyl Carrier Protein] Malonyl [Acyl Carrier Protein] C Acyltransferase Decarboxylating | 18 H+ + 15 Butyryl-ACP + 4 Malonyl-acyl-carrierprotein- <=> 4 CO2 + 4 3-Oxohexanoyl-[acp] + 15 ACP | cytosol | - | - | -
rxn08084_c: 1-tetradecanoyl-sn-glycerol 3-phosphate O-acyltransferase (n-C14:0) | 1-tetradecanoyl-sn-glycerol 3-phosphate + H+ + Myristoyl-ACP <=> 1,2-ditetradecanoyl-sn-glycerol 3-phosphate + ACP | cytosol | 2.3.1.51 | - | -
rxn41635_c | Stearoyl-[acyl-carrier protein] + 1-octadecanoyl-sn-glycerol 3-phosphate <=> ACP + (2R)-2,3-bis(octadecanoyloxy)propyl phosphate | cytosol | - | - | -
rxn08547_c: glycerol-3-phosphate acyltransferase (C14:0) | Glycerol-3-phosphate + Myristoyl-ACP <=> ACP + 1-tetradecanoyl-sn-glycerol 3-phosphate | cytosol | 2.3.1.15 | - | -
rxn08295_c: diacylglycerol kinase (n-C14:0) | 1,2-Diacyl-sn-glycerol ditetradecanoyl + ATP <=> 1,2-ditetradecanoyl-sn-glycerol 3-phosphate + ADP | cytosol | 2.7.1.107 | - | -
rxn08200_c: CDP-Diacylglycerol pyrophostatase (n-C14:0) | CDP-1,2-ditetradecanoylglycerol + H2O <=> CMP + H+ + 1,2-ditetradecanoyl-sn-glycerol 3-phosphate | cytosol | 3.6.1.26 | - | -
rxn06620_c: Dolichyl-Diphosphooligosaccharide:Protein-L-Asparagine Oligopolysaccharidotransferase | Protein asparagine + Oligosaccharide-PP-Dol <=> Glycoprotein with the oligosaccharide chain attached by N-glycosyl linkage to protein L-asparagine + Dolichyl diphosphate | cytosol | 2.4.1.119, 2.4.99.18 | nfn:NFRAN_1376 or nga:Ngar_c06000 | -
rxn06741_c: Udp-N-Acetyl-D-Galactosamine:D-Glucuronyl-N-Acetyl-1,3-Beta-D-Galactosaminylproteoglycan Beta-1,4-N-Acetylgalactosaminyltransferase | D-Glucuronyl-N-acetyl-1,3-beta-D-galactosaminylproteoglycan + UDP-N-acetyl-D-galactosamine <=> N-Acetyl-beta-D-galactosaminyl-1,4-beta-D-glucuronyl-N-acetyl-1,3- beta-D-galactosaminylproteoglycan + UDP | cytosol | 2.4.1.175 | ifl:C1H71_08995 | -
rxn07241_c: Alpha-D-Glucuronate:N-Acetyl-Beta-D-Galactosaminyl-(1->4)-Beta-D-Glucuronosyl-Proteoglycan 3-Beta-Glucuronosyltransferase | N-Acetyl-beta-D-galactosaminyl-(1->4)-beta-D- glucuronosylproteoglycan + UDPglucuronate <=> beta-D-Glucuronosyl-(1->3)-N-acetyl-beta-D-galactosaminyl-(1->4)- beta-D-glucuronosylproteoglycan + UDP | cytosol | 2.4.1.226 | ifl:C1H71_08995 | -
rxn31397_c: Methanol Hydrogen Peroxide Oxidoreductase | Methanol + H2O2 => Formaldehyde + 2 H2O | cytosol | 1.11.1.21, 1.11.1.6, 1.11.1.7 | ngk:NGK_2512 | -
rxn26310_c: Pled | 2 GTP <=> cdiGMP + 2 PPi + 2 H+ | cytosol | 2.7.7.65 | pep:AQ505_20000 or cap:CLDAP_13880 or ccro:CMC5_062170 | -
rxn35518_c: Aconitate Hydratase, Glyoxysome | Citrate <=> Isocitrate | cytosol | 4.2.1.3 | ngo:NGO1231 or mhas:MHAS_02118 or afa:UZ73_16120 | -
rxn20161_c: Malate Oxidase | O2 + L-Malate => H2O2 + Oxaloacetate | cytosol | 1.1.3.3 | art:Arth_2549 or acti:UA75_05545 or ngo:NGO1980 | -
rxn34626_c: (S)-2-Acetolactate pyruvate-lyase (carboxylating) | 2-Hydroxyethyl-ThPP + Pyruvate <=> (2S)-2-hydroxy-2-methyl-3-oxobutanoate + TPP | cytosol | 2.2.1.6 | ngk:NGK_0273 or nme:NMB1576 or rub:GBA63_11955 | -
rxn31792_c: (S)-2-Aceto-2-hydroxybutanoate pyruvate-lyase (carboxylating) | 2-Oxobutyrate + 2-Hydroxyethyl-ThPP <=> 2-Aceto-2-hydroxybutanoate + TPP | cytosol | 2.2.1.6 | ngk:NGK_0273 or nme:NMB1576 or rub:GBA63_11955 | -
rxn33391_c: 2-Acetolactate pyruvate-lyase (carboxylating) | Pyruvate + 2-Hydroxyethyl-ThPP <=> TPP + ALCTT | cytosol | 2.2.1.6 | ngk:NGK_0273 or nme:NMB1576 or rub:GBA63_11955 | -
rxn32810_c: 3'(2'),5'-BISPHOSPHATE-NUCLEOTIDASE-RXN | Adenosine 3-5-bisphosphate + H2O => Phosphate + AMP | cytosol | 3.1.3.7 | ngo:NGO0081 or dal:Dalk_2742 | -
rxn12059_c: Plastoquinol:oxidized-plastocyanin oxidoreductase | Plastoquinol-9 + 2 Oxidized plastocyanin <=> Plastoquinone A + 2 Reduced plastocyanin + 2 H+ | cytosol | 1.10.9.1 | syw:SYNW1841 | -
rxn11995_c: Plastoquinol:oxidized-plastocyanin oxidoreductase | Plastoquinol-1 + 2 Oxidized plastocyanin <=> Plastoquinone-1 + 2 H+ + 2 Reduced plastocyanin | cytosol | 1.10.9.1 | syw:SYNW1841 | -
rxn31708_c: CTP: 2-C-Methyl-D-erythritol 4-phosphate cytidylyltransferase | PPi + 4--cytidine5-diphospho-2-C-methyl-D-erythritol => 2-C-methyl-D-erythritol4-phosphate + ADP + CTP | cytosol | 2.7.7.60 | ngk:NGK_0824 | -
rxn16219_c: CTP,CTP,ATP:tRNA cytidylyl,cytidylyl,adenylyltransferase | tRNA precursor + ATP + 2 CTP <=> tRNA with a 3' CCA end + 3 PPi | cytosol | 2.7.7.72 | ngk:NGK_1115 or bbat:Bdt_1797 | -
rxn16223_c: ATP:tRNA adenylyltransferase | tRNA with a 3' CC + ATP <=> PPi + H+ + tRNA with a 3' CCA end | cytosol | 2.7.7.72 | ngk:NGK_1115 or bbat:Bdt_1797 | -
rxn16220_c: CTP:tRNA cytidylyltransferase | CTP + tRNA precursor <=> tRNA with a 3' cytidine + PPi | cytosol | 2.7.7.72 | ngk:NGK_1115 or bbat:Bdt_1797 | -
rxn16221_c: CTP:tRNA cytidylyltransferase | CTP + tRNA with a 3' cytidine <=> tRNA with a 3' CC + PPi + H+ | cytosol | 2.7.7.72 | ngk:NGK_1115 or bbat:Bdt_1797 | -
rna_rxn: RNA transcription | 0.5 CTP + 0.5 UTP + 2 ATP + 0.5 GTP + H2O => RNA transcription + 2 ADP + 2 Phosphate + PPi | cytosol | - | - | -
rxn03264_c: Atp:L-Selenomethione S-Adenosyltransferase | H2O + ATP + Selenomethionine <=> Se-Adenosylselenomethionine + Phosphate + PPi + H+ | cytosol | 2.5.1.6 | ngk:NGK_0150 | -
rxn31312_c: 2-oxoglutarate synthase | Reducedferredoxin + CO2 + H+ + Succinyl-CoA <=> Oxidizedferredoxin + CoA + 2-Oxoglutarate | cytosol | 1.2.7.3 | vdi:Vdis_2275 | -
rxn31383_c: L Glutamate Ferredoxin Oxidoreductase Transaminating | 10 2-Oxoglutarate + 10 L-Glutamine + 20 H+ + 7 Reducedferredoxin <=> 20 L-Glutamate + 7 Oxidizedferredoxin | cytosol | - | - | -
rxn35454_c: (FeFe)-hydrogenase | 2 H+ + 2 Reducedferredoxin <=> H2 + 2 Oxidizedferredoxin | cytosol | 1.12.7.2, 1.12.99.- | thg:TCELL_1277 or emi:Emin_1130 | -
rxn41598_c | 40 H2O + 40 ATP + N2 + 12 Reduced-ferredoxins <=> 40 ADP + 40 Phosphate + 2 NH3 + 26 H+ + 3 H2 + 12 Oxidized-ferredoxins | cytosol | 1.18.6.2 | - | -
rxn03282_c: rxn03282 | 5beta-Cholestane-3alpha,7alpha,26-triol + NAD <=> 3alpha,7alpha-Dihydroxy-5beta-cholestan-26-al + NADH + H+ | cytosol | 1.1.1.1 | std:SPPN_10495 | -
rxn06485_c: tRNA-guanine:queuine tRNA-ribosyltransferase | Base Q + tRNA guanine <=> tRNA queuine + Guanine | cytosol | 2.4.2.29 | ngo:NGO0294 or psf:PSE_3210 | -
rxn31691_c: 3-octaprenyl-4-hydroxybenzoate carboxy-lyase | 2-Octaprenylphenol + CO2 => 3-Octaprenyl-4-hydroxybenzoate + ADP | cytosol | 4.1.1.- | ngk:NGK_2616 or ngo:NGO1345 | -
rxn14132_c: [enzyme]-S-sulfanylcysteine:tRNA-uridine sulfurtransferase(ATP-hydrolysing) | tRNA uridine + C15812 + ATP <=> C15811 + tRNA containing s2U + PPi + AMP | cytosol | 2.8.1.4 | ngk:NGK_0298 or rxy:Rxyl_1354 | -
rxn14208_c: tRNA uridine 5-carboxymethylaminomethyl modification | tRNA containing s2U + Glycine + 5-Formyltetrahydrofolate + AH2 <=> tRNA containing cnm5s2U + H2O + Tetrahydrofolate + A | cytosol | - | bbay:A4V04_10485 or ngk:NGK_2486 or aue:C5O00_11810 or ngo:NGO2107 or tle:Tlet_1410 or pbs:Plabr_2705 | -
rxn31413_c: Butanoyl Coa Acceptor 2 3 Oxidoreductase | Butyryl-CoA + A <=> Crotonyl-CoA + AH2 | cytosol | 1.3.8.1 | fnu:FN1424 | -
rxn05797_c: Nadph:Acceptor Oxidoreductase | NADPH + H+ + A <=> NADP + AH2 | cytosol | 1.6.99.1 | clb:Clo1100_2978 | -
rxn13976_c: tRNA containing 5-carboxymethylaminomethyl-2-thiouridine:oxygenoxidoreductase | tRNA containing cnm5s2U + H2O + O2 <=> tRNA containing 5-aminomethyl-2-thiouridine + H2O2 + Glyoxalate | cytosol | 1.5.3.- | aqs:DKK66_00210 | -
rxn14216_c: S-adenosyl-L-methionine:tRNA 5-methylaminomethyl-2-thiouridinemethyltransferase | tRNA containing 5-aminomethyl-2-thiouridine + S-Adenosyl-L-methionine <=> tRNA containing 5-methylaminomethyl-2-thiouridylate + S-Adenosyl-homocysteine + H+ | cytosol | 2.1.1.61 | aqs:DKK66_00210 | -
rxn07214_c: S-adenosyl-L-methionine:rRNA (guanine-N2-)-methyltransferase | rRNA + S-Adenosyl-L-methionine <=> rRNA containing N2-methylguanine + S-Adenosyl-homocysteine | cytosol | 2.1.1.171, 2.1.1.172, 2.1.1.173 | std:SPPN_04250 or dsf:UWK_00711 or orz:FNH13_13450 or crz:D1345_03505 or rain:Rai3103_08320 or ngk:NGK_2413 or mec:Q7C_28 | -
rxn04051_c: precorrin-6Y C5,15-methyltransferase (decarboxylating) | Cobalt-precorrin 6B + 2 S-Adenosyl-L-methionine <=> Cobalt-precorrin 8 + CO2 + 2 S-Adenosyl-homocysteine + H+ | cytosol | 2.1.1.132 | hpar:AL518_20325 or step:IC006_1623 or tah:SU86_006525 | -
rxn11548_c: S-Adenosyl-L-methionine:tRNA (guanine-N1-)-methyltransferase | tRNA guanine + S-Adenosyl-L-methionine <=> tRNA containing N1-methylguanine + S-Adenosyl-homocysteine + H+ | cytosol | - | ngo:NGO0172 | -
rxn44141_c | S-Adenosyl-homocysteine + H+ => S-Adenosyl-L-methionine + GSH | cytosol | - | - | -
rxn04897_c: 2-(S-Glutathionyl)acetyl chloride:glutathione R-transferase | GSH + 2-(S-Glutathionyl)acetyl chloride <=> 2-(S-Glutathionyl)acetyl glutathione | cytosol | 2.5.1.18 | - | -
rxn08458_c: Fadh2:Nad+ Oxidoreductase | NADH + FAD + H+ <=> NAD + FADH2 | cytosol | 1.5.1.37 | ngo:NGO0059 or lje:BUE77_07795 | -
rxn08521_c: Reduced-Riboflavin:Nad+ Oxidoreductase | NADH + 2 H+ + Riboflavin <=> Reduced riboflavin + NAD | cytosol | 1.5.1.30, 1.5.1.41 | ngo:NGO0059 or lje:BUE77_07795 | -
rxn38078_c: Dihydrolipoamide Dehydrogenase | NAD + Dihydrolipoamide <=> NADH + H+ + Lipoamide | cytosol | 1.8.1.4 | ngk:NGK_1362 or nmq:NMBM04240196_1205 or ngk:NGK_0874 | -
rxn38276_c: PYRUVATEDECARB-RXN | Pyruvate + H+ + Lipoamide => CO2 + S-Acetyldihydrolipoamide | cytosol | 1.2.4.1 | ngo:NGO0565 | -
rxn30541_c: 3-Methyl-2-Oxobutanoate:Lipoamide Oxidoreductase(Decarboxylating And Acceptor-2-Methylpropanoylating) | H+ + 3-Methyl-2-oxobutanoate + Lipoamide => S-(2-Methylpropionyl)-dihydrolipoamide + CO2 | cytosol | 1.2.4.4 | sta:STHERM_c19760 | -
rxn31250_c: 2-oxoisovalerate dehydrogenase, putative / 3-methyl-2-oxobutanoate dehydrogenase, putative / branched-chain alpha-keto acid dehydrogenase E1 alpha subunit, putative | 2-Oxo-3-methylvalerate + H+ + Lipoamide <=> S-(2-Methylbutanoyl)-dihydrolipoamide + CO2 | cytosol | 1.2.4.4 | sta:STHERM_c19760 | -
rxn06031_c: 4-Methyl-2-Oxopentanoate:[Dihydrolipoyllysine-Residue (2-Methylpropanoyl)Transferase] Lipoyllysine 2-Oxidoreductase (Decarboxylating, Acceptor-2-Methylpropanoylating) | 4MOP + Lipoamide <=> S-(3-Methylbutanoyl)-dihydrolipoamide-E + CO2 | cytosol | 1.2.4.4 | sta:STHERM_c19760 | -
rxn31314_c: Starch Synthase | ADPglucose <=> Amylose + ADP | cytosol | 2.4.1.21 | txy:Thexy_2067 | -
rxn06522_c: Monocarboxylic acid amide amidohydrolase | Monocarboxylic acid amide + H2O <=> NH3 + Carboxylic acid | cytosol | 3.5.1.4 | vei:Veis_0353 | -
rxn32605_c: dTDPglucose 4-epimerase | dTDPglucose <=> dTDP-galactose | cytosol | 5.1.3.2 | fbt:D770_06270 or nmz:NMBNZ0533_0083 or ngk:NGK_2363 | -
rxn35355_c: Glucose 6-Phosphate Dehydrogenase (G6P-A) | NADP + 6-O-phosphonato-alpha-D-glucopyranose <=> NADPH + H+ + 6-phospho-D-glucono-1-5-lactone | cytosol | 1.1.1.49 | ngk:NGK_1174 | -
rxn11663_c: 4-(phosphonooxy)threonine:NAD oxidoreductase | NAD + 4-(Phosphonooxy)-threonine => NADH + CO2 + 3-Amino-2-oxopropyl phosphate | cytosol | 1.1.1.262 | ngk:NGK_2488 | -
rxn06817_c: (5-L-Glutamyl)-Peptide:Se-Methylselenocysteine 5-Glutamyltransferase | Se-Methylselenocysteine + (5-L-Glutamyl)-peptide <=> 5-L-Glutamyl-Se-methylselenocysteine + Peptide | cytosol | 2.3.2.2 | ngk:NGK_0941 or nmw:NMAA_0824 | -
rxn31675_c: gamma-glutamyltranspeptidase family protein | Leukotriene C4 + H2O <=> LTD4 + 2-Aminoglutaric acid | cytosol | 2.3.2.2 | ngk:NGK_0941 or nmw:NMAA_0824 | -
rxn31443_c: Gamma Glutamyl Beta Aminopropiononitrile Amidohydrolase | 2-Aminoglutaric acid + H+ + L-3-Cyanoalanine => gamma-Glutamyl-3-aminopropiononitrile + H2O + CO2 | cytosol | - | ngk:NGK_0941 or nmw:NMAA_0824 | -
rxn31682_c: L-1-Pyrroline-3-hydroxy-5-carboxylate:NAD+ oxidoreductase | 3-Hydroxy-L-1-pyrroline-5-carboxylate + 2 H2O + NAD => NADH + ADP + (2S,4R)-2-amino-4-hydroxypentanedioate | cytosol | 1.5.1.12 | ngo:NGO1552a | -
rxn31683_c: L-1-Pyrroline-3-hydroxy-5-carboxylate:NADP+ oxidoreductase | 2 H2O + NADP + 3-Hydroxy-L-1-pyrroline-5-carboxylate => NADPH + ADP + (2S,4R)-2-amino-4-hydroxypentanedioate | cytosol | 1.5.1.12 | ngo:NGO1552a | -
rxn31706_c: R05511_c | cis-2-Chlorodienelactone + H2O => 2-Chloromaleylacetate + ADP | cytosol | 3.1.1.45 | pkd:F8A10_09165 or xba:C7S18_18470 | -
rxn37889_c: 1.3.1.10-RXN | NADP + Acyl-[acyl-carrier protein] <=> trans-2,3-Dehydroacyl-[acyl-carrier protein] + NADPH + H+ | cytosol | 1.3.1.10, 1.3.1.104, 1.3.1.39 | nme:NMB0336 | -
rxn31692_c: R04989_c | NADPH + O2 + 2-Octaprenyl-6-methoxyphenol => H2O + NADP + ADP + 2-Octaprenyl-6-methoxy-1,4-benzoquinone | cytosol | 1.14.13.- | gca:Galf_0141 | -
rxn16495_c: 15-cis-phytoene:plastoquinone oxidoreductase | 2 Plastoquinone + 15-cis-Phytoene <=> (6E,10Z,12E,14E,16Z,18E,20E,22Z,26E)-2,6,10,14,19,23,27,31-octamethyldotriaconta-2,6,10,12,14,16,18,20,22,26,30-undecaene + 2 Plastoquinol | cytosol | 1.3.5.5 | sva:SVA_2656 | -
rxn32292_c: R07510 | 15-cis-Phytoene => 9,9'-Di-cis-zeta-carotene + 4 H+ | cytosol | 1.14.99.- | sva:SVA_2656 | -
rxn31730_c: L-serine:tRNASec ligase (AMP-forming) | tRNA(Sec) + ATP + L-Serine <=> L-Seryl-tRNA(Sec) + 2 ADP + PPi + AMP | cytosol | 6.1.1.11 | ngk:NGK_1560 | -
rxn31840_c: Cellulose Synthase (Udp-Forming) | UDP-glucose <=> Cellulose + UDP | cytosol | 2.4.1.12 | vbo:CKY39_14645 | -
rxn28381_c: Histidinol dehydrogenase | H2O + 2 NAD + L-Histidinol <=> 2 NADH + 3 H+ + L-Histidine | cytosol | 1.1.1.23 | ngo:NGO1240 | -
rxn39103_c: O4 Succinyl L Homoserine Hydrogen Sulfide S 3 Amino 3 Carboxypropyl Transferase; O Succinyl L Homoserine Succinate Lyase Adding Hydrogen Sulfide | Thioether + O-Succinyl-L-homoserine <=> Succinate + Homocysteine | cytosol | - | ngk:NGK_2002 | -
rxn16520_c: UDP-N-acetyl-D-glucosamine:protein-O-beta-N-acetyl-D-glucosaminyl transferase | [Protein]-L-serine + UDP-N-acetylglucosamine <=> [Protein]-3-O-(N-acetyl-D-glucosaminyl)-L-serine + UDP | cytosol | 2.4.1.255 | app:CAP2UW1_1847 | -
rxn16485_c: UDP-glucose:ditrans,octacis-undecaprenyl-phosphate glucose phosphotransferase | (2Z,6Z,10Z,14Z,18Z,22Z,26Z,30Z,34E,38E)-3,7,11,15,19,23,27,31,35,39,43-undecamethyltetratetraconta-2,6,10,14,18,22,26,30,34,38,42-undecaen-1-yl phosphate + UDP-glucose <=> alpha-D-Glucopyranosyl-diphospho-ditrans,octacis-undecaprenol + UMP | cytosol | 2.7.8.31 | met:M446_4990 | -
rxn05263_c: Minor Teichoic Acid Synthesis (N=30) | 30 H2O + 30 UDP-glucose + 30 UDP-N-acetyl-D-galactosamine <=> tcam + 30 UDP + 60 H+ + 30 UMP | cytosol | - | - | -
rxn10197_c: TECA4S | H2O + 30 UDP-glucose + 30 UDP-N-acetyl-D-galactosamine <=> 30 UDP + 30 H+ + 30 UMP + tcam | cytosol | - | - | -
rxn09113_c: Phosphatidylglycerol synthase (n-C18:0) | CDP-1,2-dioctadecanoylglycerol + Glycerol-3-phosphate <=> Phosphatidylglycerophosphate dioctadecanoyl + CMP | cytosol | 2.7.8.5 | - | -
rxn39056_c: phosphatidylglycerol phosphate phosphatase (n-C18:0) | H2O + Phosphatidylglycerophosphate dioctadecanoyl <=> Phosphate + H+ + Phosphatidylglycerol dioctadecanoyl | cytosol | 3.1.3.27 | - | -
lipid_rxn: Lipid composition | 0.005 Phosphatidylglycerophosphate dihexadecanoyl + 0.005 Phosphatidylglycerol dioctadecanoyl + 0.005 Diglucosyl-1,2 dipalmitoylglycerol + 0.005 Monoglucosyl-1,2 dipalmitoylglycerol + 0.005 Phosphatidylglycerophosphate ditetradecanoyl + 0.005 Diglucosyl-1,2 dimyristoylglycerol + 0.005 Monoglucosyl-1,2 dimyristoylglycerol => Lipid | cytosol | - | - | -
rxn09109_c: Phosphatidylglycerol synthase (n-C14:0) | CDP-1,2-ditetradecanoylglycerol + Glycerol-3-phosphate <=> Phosphatidylglycerophosphate ditetradecanoyl + CMP | cytosol | 2.7.8.5 | - | -
rxn11204_c: Aminotransferase | L-Tryptophan + 4-methylthio 2-oxobutyrate => L-Methionine + p-hydroxyphenylpyruvate | cytosol | - | - | -
rxn10737_c: CDP diacylglycerol inositon 3-phosphatidyltransferase | CDP-1,2-dihexadecanoylglycerol + L-Inositol <=> CMP + H+ + 1-Phosphatidyl-myo-inositol | cytosol | - | - | -
rxn10633_c: phospholipase C | H2O + 1-Phosphatidyl-myo-inositol <=> H+ + Inositol 1-phosphate + 1,2-Diacyl-sn-glycerol dihexadecanoyl | cytosol | - | - | -
rxn10280_c: palmitoyl-UDP-glucosyltransferase (monoglucosyl) | 1,2-Diacyl-sn-glycerol dihexadecanoyl + UDP-glucose <=> UDP + Monoglucosyl-1,2 dipalmitoylglycerol | cytosol | - | - | -
rxn10271_c: palmitoyl-UDP-glucosyltransferase (diglucosyl) | UDP-glucose + Monoglucosyl-1,2 dipalmitoylglycerol <=> UDP + Diglucosyl-1,2 dipalmitoylglycerol | cytosol | - | - | -
rxn12990_c: Ferrochelatase, mitochondrial | Protoporphyrin <=> Heme | cytosol | - | - | -
rxn09111_c: Phosphatidylglycerol synthase (n-C16:0) | Glycerol-3-phosphate + CDP-1,2-dihexadecanoylglycerol <=> CMP + Phosphatidylglycerophosphate dihexadecanoyl | cytosol | 2.7.8.5 | - | -
rxn18910_c: Sodium Pump | H2O [extracellular] + ATP [cytosol] + 2 K+ [extracellular] + 3 Na+ [extracellular] <=> 3 Na+ [cytosol] + ADP [cytosol] + Phosphate [cytosol] + H+ [cytosol] + 2 K+ [cytosol] | several | 3.6.3.9, 7.2.2.l | - | -
rxn10281_c: myristoyl-UDP-glucosyltransferase (monoglucosyl) | UDP-glucose + 1,2-Diacyl-sn-glycerol ditetradecanoyl <=> UDP + Monoglucosyl-1,2 dimyristoylglycerol | cytosol | - | - | -
rxn10272_c: myristoyl-UDP-glucosyltransferase (diglucosyl) | Monoglucosyl-1,2 dimyristoylglycerol + UDP-glucose <=> Diglucosyl-1,2 dimyristoylglycerol + UDP | cytosol | - | - | -
rxn07095_c: mycothiol:NAD(P)+ oxidoreductase | NADH + H+ => 2 NAD | cytosol | 1.8.1.15 | - | -
rxn29240_c: Trans-Rxn4Lz-6924.Cd | <=> ATP + ADP | cytosol | - | - | -
rxn40896_c | kdo2-lipid iva + ADP-L-glycero-D-manno-heptose <=> ADP + H+ | cytosol | - | - | -
dna_rxn: DNA replication | dATP + 0.5 dCTP + TTP + 0.5 dGTP + 4 ATP + H2O => DNA replication + 4 ADP + 4 Phosphate + PPi | cytosol | - | - | -
rxn05017_c: acyl-CoA:malonyl-CoA C-acyltransferase (decarboxylating, oxoacyl- | Dihydromonacolin L => 11 NADPH + S-Adenosyl-L-methionine + Acetyl-CoA + 10 H+ + 8 Malonyl-CoA | cytosol | 2.3.1.161 | - | -
rxn34705_c: Acetyl-Coa Carboxylase (Biotin-Dependent) | Acetyl-CoA + Carboxybiotin-carboxyl-carrier protein <=> Malonyl-CoA + Holo-[carboxylase] | cytosol | 6.4.1.2 | ngo:NGO0821 or ngk:NGK_0384 | -
rxn15527_c: acyl-CoA:malonyl-CoA C-acyltransferase(decarboxylating, oxoacyl- and enoyl-reducing and thioester-hydrolysing) | NADPH + Acetyl-CoA + H+ + Malonyl-CoA <=> 2 H2O + 2 NADP + 2 CoA + 2 CO2 + Higher fatty acid | cytosol | 2.3.1.85 | - | -
rxn34708_c: biotin carboxylase | Holo-[carboxylase] + ATP + H2CO3 <=> Carboxybiotin-carboxyl-carrier protein + ADP + Phosphate + H+ | cytosol | 6.3.4.14 | ngo:NGO0044 | -